Pentose phosphate pathway in an organism or community that the file does not name
Subsystem of Leaf359 (apachecolab/GEM-Generation-Pipeline), a genome-scale metabolic model of an organism or community that the file does not name. It holds 14 reactions and 12 genes.

1. Deoxyribokinase (DRBK), EC 2.7.1.15
   ATP + Deoxyribose → 2-Deoxy-D-ribose 5-phosphate + ADP + H+  (cytosol)

2. Deoxyribose-phosphate aldolase (DRPA), EC 4.1.2.4
   2-Deoxy-D-ribose 5-phosphate → Acetaldehyde + Glyceraldehyde 3-phosphate  (cytosol)
   Genes: WP_056068088.1

3. Transaldolase (TALA), EC 2.2.1.2
   Glyceraldehyde 3-phosphate + Sedoheptulose 7-phosphate ⇌ D-Erythrose 4-phosphate + D-Fructose 6-phosphate  (cytosol)
   Genes: WP_056066650.1

4. Sedoheptulose 1,7-bisphosphate D-glyceraldehyde-3-phosphate-lyase (FBA3), EC 4.1.2.13
   Sedoheptulose 1,7-bisphosphate ⇌ Dihydroxyacetone phosphate + D-Erythrose 4-phosphate  (cytosol)
   Genes: WP_056072251.1

5. Transketolase (TKT2), EC 2.2.1.1
   D-Erythrose 4-phosphate + D-Xylulose 5-phosphate ⇌ D-Fructose 6-phosphate + Glyceraldehyde 3-phosphate  (cytosol)
   Genes: WP_056072612.1 or WP_056072615.1 or (WP_056072612.1 and WP_056072615.1)

6. Transketolase (TKT1), EC 2.2.1.1
   Alpha-D-Ribose 5-phosphate + D-Xylulose 5-phosphate ⇌ Glyceraldehyde 3-phosphate + Sedoheptulose 7-phosphate  (cytosol)
   Genes: WP_056072612.1 or WP_056072615.1 or (WP_056072612.1 and WP_056072615.1)

7. Phosphofructokinase (s7p) (PFK_3), EC 2.7.1.11
   ATP + Sedoheptulose 7-phosphate → ADP + H+ + Sedoheptulose 1,7-bisphosphate  (cytosol)
   Genes: WP_056073362.1

8. Glucose 6-phosphate dehydrogenase (G6PDH2r), EC 1.1.1.363, 1.1.1.49
   D-Glucose 6-phosphate + NADP+ ⇌ 6-phospho-D-glucono-1,5-lactone + H+ + NADPH  (cytosol)

9. 6-phosphogluconolactonase (PGL), EC 3.1.1.31
   6-phospho-D-glucono-1,5-lactone + H_2O → 6-Phospho-D-gluconate + H+  (cytosol)
   Genes: WP_056070676.1

10. Phosphogluconate dehydrogenase (GND), EC 1.1.1.351, 1.1.1.44
   6-Phospho-D-gluconate + NADP+ → CO_2 + NADPH + D-Ribulose 5-phosphate  (cytosol)

11. Ribulose 5-phosphate 3-epimerase (RPE), EC 5.1.3.1
   D-Ribulose 5-phosphate ⇌ D-Xylulose 5-phosphate  (cytosol)
   Genes: WP_056068336.1

12. Ribose-5-phosphate isomerase (RPI), EC 5.3.1.6
   Alpha-D-Ribose 5-phosphate ⇌ D-Ribulose 5-phosphate  (cytosol)
   Genes: WP_056067106.1

13. Glucose dehydrogenase (ubiquinone-8 as acceptor) (periplasm) (GLCDpp)
   D-Glucose [periplasm] + H_2O [periplasm] + Ubiquinone-8 [cytosol] → D-Gluconate [periplasm] + H+ [periplasm] + Ubiquinol-8 [cytosol]
   Genes: WP_056072498.1

14. Phosphoribosylpyrophosphate synthetase (PRPPS), EC 2.7.6.1
   ATP + Alpha-D-Ribose 5-phosphate ⇌ AMP + H+ + 5-Phospho-alpha-D-ribose 1-diphosphate  (cytosol)
   Genes: WP_056066848.1 or WP_056071689.1